One subsystem of 2014_09_19_dead (marichards/methanococcus), a genome-scale metabolic model of an organism or community that the file does not name: 28 reactions and 24 genes.
The model file names no subsystems; reactions are grouped by the subsystem or pathway that their identifiers have in BiGG, VMH, KEGG or MetaCyc, so a group may be only a fragment of its pathway.

1. ATP:nucleoside-diphosphate phosphatransferase, EC 2.7.4.6
   ATP + dUDP ⇌ ADP + dUTP  (cytosol)
   Genes: mmp0283

2. dUTP nucleotidohydrolase, EC 3.6.1.19, 3.6.1.23
   H2O + dUTP → PPi + dUMP  (cytosol)
   Genes: mmp1075

3. 5,10-Methylenetetrahydrofolate:dUMP C-methyltransferase, EC 2.1.1.45
   dUMP + 5-10-Methylenetetrahydrofolate → dTMP + Dihydrofolate  (cytosol)
   Genes: mmp1379 or mmp0986

4. ATP:dTMP phosphotransferase, EC 2.7.4.12, 2.7.4.9
   ATP + dTMP ⇌ ADP + dTDP  (cytosol)
   Genes: mmp1034

5. ATP:nucleoside-diphosphate phosphatransferase, EC 2.7.4.6
   ATP + dTDP ⇌ ADP + TTP  (cytosol)
   Genes: mmp0283

6. Cytosine aminohydrolase, EC 3.5.4.1
   H + H2O + Cytosine → NH3 + Uracil  (cytosol)
   Genes: mmp0869

7. UMP:pyrophosphate phosphoribosyltransferase, EC 2.4.2.9
   Uracil + PRPP → PPi + UMP  (cytosol)
   Genes: mmp0680

8. ATP:nucleoside-phosphate phosphotransferase, EC 2.7.4.4, 2.7.4.14, 2.7.4.22, 2.7.4.-
   ATP + UMP → ADP + UDP  (cytosol)
   Genes: mmp0385

9. Uracil hydro-lyase (adding D-ribose 5-phosphate), EC 4.2.1.70
   ribose-5-phosphate + Uracil → H2O + Pseudouridine_5'-phosphate  (cytosol)
   Genes: mmp0268

10. ATP:nucleoside-diphosphate phosphatransferase, EC 2.7.4.6
   ATP + UDP ⇌ ADP + UTP  (cytosol)
   Genes: mmp0283

11. UTP:ammonia ligase(ADP-forming), EC 6.3.4.2
   ATP + NH3 + UTP ⇌ 2 H + Phosphate + ADP + CTP  (cytosol)
   Genes: mmp0893

12. ATP:nucleoside-diphosphate phosphatransferase, EC 2.7.4.6
   ATP + CDP ⇌ ADP + CTP  (cytosol)
   Genes: mmp0283

13. Ribonucleotide reductase: CTP, EC 1.17.4.2
   Reduced thioredoxin + CTP → Oxidized thioredoxin + H2O + dCTP  (cytosol)
   Genes: mmp0227

14. ATP:nucleoside-diphosphate phosphatransferase, EC 2.7.4.6
   ATP + dCDP ⇌ ADP + dCTP  (cytosol)
   Genes: mmp0283

15. TRDR, EC 1.6.4.5, 1.8.1.9
   H + Oxidized thioredoxin + NADPH ⇌ Reduced thioredoxin + NADP  (cytosol)
   Genes: mmp0959

16. Ribonucleotide reductase: UTP, EC 1.17.4.2
   Reduced thioredoxin + UTP → Oxidized thioredoxin + H2O + dUTP  (cytosol)
   Genes: mmp0227

17. UTP:ammonia ligase(ADP-forming), EC 6.3.4.2
   H2O + ATP + L-Glutamine + UTP → 2 H + Phosphate + ADP + CTP + L-Glutamate  (cytosol)
   Genes: mmp0893

18. P1,P4-Bis(5'-nucleosyl)-tetraphosphate nucleotidohydrolase, EC 3.6.1.17
   H2O + UppppU → UMP + UTP  (cytosol)
   Genes: mmp0331

19. ATP:CMP phosphotransferase, EC 2.7.4.14
   ATP + dCMP ⇌ ADP + dCDP  (cytosol)
   Genes: mmp0626

20. (S)-Dihydroorotate:oxygen oxidoreductase, EC 1.3.3.1, 1.3.99.11
   S-Dihydroorotate + O2 → H2O2 + Orotate  (cytosol)
   Genes: mmp0439 and mmp0919

21. Orotidine-5'-phosphate:pyrophosphate phosphoribosyltransferase, EC 2.4.2.10
   PRPP + Orotate → PPi + Orotidylic_acid  (cytosol)
   Genes: mmp0079 or mmp1492

22. Orotidine-5'-phosphate carboxy-lyase, EC 4.1.1.23
   H + Orotidylic_acid → CO2 + UMP  (cytosol)
   Genes: mmp0602

23. ATP:CMP phosphotransferase, EC 2.7.4.14
   ATP + CMP ⇌ ADP + CDP  (cytosol)
   Genes: mmp0626

24. 5-Methylcytosine aminohydrolase, EC 3.5.4.1
   H + H2O + 5-Methylcytosine → NH3 + Thymine  (cytosol)
   Genes: mmp0869

25. (S)-Dihydroorotate amidohydrolase, EC 3.5.2.3
   H2O + S-Dihydroorotate ⇌ H + N-Carbamoyl-L-aspartate  (cytosol)
   Genes: mmp1009

26. Carbon-dioxide:L-glutamine amido-ligase (ADP-forming,, EC 6.3.5.5
   H2O + 2 ATP + H2CO3 + L-Glutamine → H + Phosphate + 2 ADP + L-Glutamate + Carbamoylphosphate  (cytosol)
   Genes: mmp1589 and mmp1013

27. Carbamoyl-phosphate:L-aspartate carbamoyltransferase, EC 2.1.3.2
   L-Aspartate + Carbamoylphosphate → 2 H + Phosphate + N-Carbamoyl-L-aspartate  (cytosol)
   Genes: mmp1104 or mmp1659

28. ITP:cytidine 5'-phosphotransferase, EC 2.7.1.48
   ITP + Cytidine ⇌ CMP + IDP  (cytosol)
   Genes: mmp0626

Genes: mmp0283, mmp1104, mmp1659, mmp0602, mmp0869, mmp0331, mmp1075, mmp0626, mmp0893, mmp0680, mmp0227, mmp0268, mmp0439, mmp0919, mmp1034, mmp1379, mmp0986, mmp1009, mmp1589, mmp1013, mmp0959, mmp0079, mmp1492, mmp0385

Subsystem: Pyrimidine metabolism